GCF_964249795.1 (pascalaldo/bigg_models_data): Purine and Pyrimidine Biosynthesis
Organism: an organism or community that the file does not name
22 reactions and 31 genes.
The model file names no subsystems; reactions are grouped by the subsystem or pathway that their identifiers have in BiGG, VMH, KEGG or MetaCyc, so a group may be only a fragment of its pathway.

reaction | equation | compartment | EC | gene rule | PMID
ADSS: Adenylosuccinate synthase | L-Aspartate + GTP + IMP -> N6-(1,2-Dicarboxyethyl)-AMP + GDP + 2 H+ + Phosphate | cytosol | 6.3.4.4 | CLOINNGCF_964249795_03430 | -
ADSL1r: Adenylsuccinate lyase | N6-(1,2-Dicarboxyethyl)-AMP <-> AMP + Fumarate | cytosol | 4.3.2.2 | CLOINNGCF_964249795_03450 | -
ADSL2r: Adenylosuccinate lyase | (S)-2-[5-Amino-1-(5-phospho-D-ribosyl)imidazole-4-carboxamido]succinate <-> 5-Amino-1-(5-Phospho-D-ribosyl)imidazole-4-carboxamide + Fumarate | cytosol | 4.3.2.2 | CLOINNGCF_964249795_03450 | -
AICART: Phosphoribosylaminoimidazolecarboxamide formyltransferase | 10-Formyltetrahydrofolate + 5-Amino-1-(5-Phospho-D-ribosyl)imidazole-4-carboxamide <-> 5-Formamido-1-(5-phospho-D-ribosyl)imidazole-4-carboxamide + 5,6,7,8-Tetrahydrofolate | cytosol | 2.1.2.3 | CLOINNGCF_964249795_11015 | -
IMPC: IMP cyclohydrolase | H2O + IMP <-> 5-Formamido-1-(5-phospho-D-ribosyl)imidazole-4-carboxamide | cytosol | 2.1.2.3, 3.5.4.10 | CLOINNGCF_964249795_11015 | -
GARFT: Phosphoribosylglycinamide formyltransferase | 10-Formyltetrahydrofolate + N1-(5-Phospho-D-ribosyl)glycinamide <-> N2-Formyl-N1-(5-phospho-D-ribosyl)glycinamide + H+ + 5,6,7,8-Tetrahydrofolate | cytosol | 2.1.2.2 | CLOINNGCF_964249795_11020 | -
PRFGS: Phosphoribosylformylglycinamidine synthase | ATP + N2-Formyl-N1-(5-phospho-D-ribosyl)glycinamide + L-Glutamine + H2O -> ADP + 2-(Formamido)-N1-(5-phospho-D-ribosyl)acetamidine + L-Glutamate + 2 H+ + Phosphate | cytosol | 6.3.5.3 | CLOINNGCF_964249795_11040 | -
ASPCT: Aspartate carbamoyltransferase | L-Aspartate + Carbamoyl phosphate -> N-Carbamoyl-L-aspartate + H+ + Phosphate | cytosol | 2.1.3.2 | CLOINNGCF_964249795_13000 or CLOINNGCF_964249795_21575 | -
DHORTS: Dihydroorotase | (S)-Dihydroorotate + H2O <-> N-Carbamoyl-L-aspartate + H+ | cytosol | 3.5.2.3 | CLOINNGCF_964249795_12995 or CLOINNGCF_964249795_19575 or CLOINNGCF_964249795_21575 | -
CTPS2: CTP synthase (glutamine) | ATP + L-Glutamine + H2O + UTP -> ADP + CTP + L-Glutamate + 2 H+ + Phosphate | cytosol | 6.3.4.2 | CLOINNGCF_964249795_03445 | -
DHORD5: Dihydroorotic acid (menaquinone-8) | (S)-Dihydroorotate + Menaquinone 8 -> Menaquinol 8 + Orotate | cytosol | - | CLOINNGCF_964249795_07545 | -
ORPT: Orotate phosphoribosyltransferase | Orotidine 5'-phosphate + Diphosphate <-> Orotate + 5-Phospho-alpha-D-ribose 1-diphosphate | cytosol | 2.4.2.10 | CLOINNGCF_964249795_12965 | -
GLUPRT: Glutamine phosphoribosyldiphosphate amidotransferase | L-Glutamine + H2O + 5-Phospho-alpha-D-ribose 1-diphosphate -> L-Glutamate + Diphosphate + 5-Phospho-beta-D-ribosylamine | cytosol | 2.4.2.14 | CLOINNGCF_964249795_01495 or CLOINNGCF_964249795_02520 | -
PRAGSr: Phosphoribosylglycinamide synthase | ATP + Glycine + 5-Phospho-beta-D-ribosylamine <-> ADP + N1-(5-Phospho-D-ribosyl)glycinamide + H+ + Phosphate | cytosol | 6.3.4.13 | CLOINNGCF_964249795_08015 or CLOINNGCF_964249795_20950 | -
GART: GAR transformylase-T | ATP + Formate + N1-(5-Phospho-D-ribosyl)glycinamide -> ADP + N2-Formyl-N1-(5-phospho-D-ribosyl)glycinamide + H+ + Phosphate | cytosol | 2.1.2.- | CLOINNGCF_964249795_21575 | -
DHORDi: Dihydoorotic acid dehydrogenase  irreversible | (S)-Dihydroorotate + O2 -> Hydrogen peroxide + Orotate | cytosol | 1.3.99.11 | CLOINNGCF_964249795_12975 and CLOINNGCF_964249795_12980 | -
IMPD: IMP dehydrogenase | H2O + IMP + NAD+ -> H+ + NADH + Xanthosine 5'-phosphate | cytosol | 1.1.1.205 | CLOINNGCF_964249795_16770 or CLOINNGCF_964249795_18425 | -
GMPS2: GMP synthase | ATP + L-Glutamine + H2O + Xanthosine 5'-phosphate -> AMP + L-Glutamate + GMP + 2 H+ + Diphosphate | cytosol | 6.3.5.2 | CLOINNGCF_964249795_01415 or CLOINNGCF_964249795_16955 | -
GK2: Guanylate kinase  GMPdATP | DATP + GMP <-> DADP + GDP | cytosol | 2.7.4.8 | CLOINNGCF_964249795_11775 | -
OMPDC: Orotidine-5'-phosphate decarboxylase | H+ + Orotidine 5'-phosphate -> CO2 + UMP | cytosol | 4.1.1.23 | CLOINNGCF_964249795_12970 | -
PRASCSi: Phosphoribosylaminoimidazolesuccinocarboxamide synthase | 5-amino-1-(5-phospho-D-ribosyl)imidazole-4-carboxylate + L-Aspartate + ATP -> (S)-2-[5-Amino-1-(5-phospho-D-ribosyl)imidazole-4-carboxamido]succinate + ADP + H+ + Phosphate | cytosol | 6.3.2.6 | CLOINNGCF_964249795_03455 | -
YUMPS: YUMP synthetase | Alpha-D-Ribose 5-phosphate + Uracil <-> H2O + Pseudouridine 5 phosphate | cytosol | - | CLOINNGCF_964249795_03330 or CLOINNGCF_964249795_05110 or (CLOINNGCF_964249795_03330 and CLOINNGCF_964249795_14490) or (CLOINNGCF_964249795_02100 and CLOINNGCF_964249795_03100 and CLOINNGCF_964249795_17505) | -

Genes: CLOINNGCF_964249795_03450, CLOINNGCF_964249795_03430, CLOINNGCF_964249795_11015, CLOINNGCF_964249795_13000, CLOINNGCF_964249795_21575, CLOINNGCF_964249795_03445, CLOINNGCF_964249795_07545, CLOINNGCF_964249795_12975, CLOINNGCF_964249795_12980, CLOINNGCF_964249795_12995, CLOINNGCF_964249795_19575, CLOINNGCF_964249795_11020, CLOINNGCF_964249795_11775, CLOINNGCF_964249795_01495, CLOINNGCF_964249795_02520, CLOINNGCF_964249795_01415, CLOINNGCF_964249795_16955, CLOINNGCF_964249795_16770, CLOINNGCF_964249795_18425, CLOINNGCF_964249795_12970, CLOINNGCF_964249795_12965, CLOINNGCF_964249795_08015, CLOINNGCF_964249795_20950, CLOINNGCF_964249795_03455, CLOINNGCF_964249795_11040, CLOINNGCF_964249795_03330, CLOINNGCF_964249795_05110, CLOINNGCF_964249795_14490, CLOINNGCF_964249795_02100, CLOINNGCF_964249795_03100, CLOINNGCF_964249795_17505